One subsystem of tarmodel_candida (hongzhonglu/AlphaGEM), a genome-scale metabolic model of an organism or community that the file does not name: 23 reactions and 12 genes.
The model file names no subsystems; reactions are grouped by the subsystem or pathway that their identifiers have in BiGG, VMH, KEGG or MetaCyc, so a group may be only a fragment of its pathway.

1. 3-methyl-2-oxobutanoate decarboxylase, EC 4.1.1.-, 4.1.1.1, 4.1.1.43, 4.1.1.74
   3-methyl-2-oxobutanoate + H+ → CO2 + isobutyraldehyde  (cytosol)
   Genes: A0A1D8PLD6 or P83779 or Q59MU3
   Evidence: PMID 12902239

2. aldehyde dehydrogenase (isobutyl alcohol, NAD), EC 1.1.1.-, 1.1.1.1, 1.1.1.284
   H+ + isobutyraldehyde + NADH → isobutanol + NAD  (cytosol)
   Genes: A0A1D8PU61 or A0A1D8PP43 or A0A1D8PS45 or O94038
   Evidence: PMID 12702265

3. alcohol acetyltransferase (isobutyl alcohol), EC 2.3.1.84
   isobutanol + acetyl-CoA → isobutyl acetate + CoA  (cytosol)
   Genes: A0A1D8PHJ5 or A0A1D8PHJ5
   Evidence: PMID 12957907

4. isobutyl acetate-hydrolyzing esterase, EC 3.1.-.-
   H2O + isobutyl acetate → H+ + acetate + isobutanol  (cytosol)
   Genes: A0A1D8PUB6
   Evidence: PMID 10855721

5. aldehyde dehydrogenase (isobutyl alcohol, NADP), EC 1.1.1.2
   H+ + isobutyraldehyde + NADPH → isobutanol + NADP(+)  (cytosol)
   Genes: Q5AC33 or Q5AC33
   Evidence: PMID 11742541, 12423374

6. 3-methyl-2-oxopentanoate decarboxylase, EC 4.1.1.-, 4.1.1.1, 4.1.1.43, 4.1.1.74
   H+ + (S)-3-methyl-2-oxopentanoate → 2-methylbutanal + CO2  (cytosol)
   Genes: A0A1D8PLD6 or P83779 or Q59MU3
   Evidence: PMID 12902239

7. aldehyde dehydrogenase (2-methylbutanol, NAD), EC 1.1.1.-, 1.1.1.1, 1.1.1.284
   2-methylbutanal + H+ + NADH → 2-methylbutanol + NAD  (cytosol)
   Genes: A0A1D8PU61 or A0A1D8PP43 or A0A1D8PS45 or O94038
   Evidence: PMID 12702265

8. alcohol acetyltransferase (2-methylbutanol), EC 2.3.1.84
   2-methylbutanol + acetyl-CoA → 2-methylbutyl acetate + CoA  (cytosol)
   Genes: A0A1D8PHJ5 or A0A1D8PHJ5
   Evidence: PMID 12957907

9. aldehyde dehydrogenase (2-methylbutanol, NADP), EC 1.1.1.-, 1.1.1.2
   2-methylbutanal + H+ + NADPH → 2-methylbutanol + NADP(+)  (cytosol)
   Genes: Q5AC33 or Q5AC33 or Q5ADT4 or Q5ADT3
   Evidence: PMID 12210903, 12423374

10. 4-methyl-2-oxopentanoate decarboxylase, EC 4.1.1.-
   4-methyl-2-oxopentanoate + H+ → CO2 + 3-methylbutanal  (cytosol)
   Genes: A0A1D8PLD6 or P83779
   Evidence: PMID 12902239
   Note: MetaNetX ID curated (PR #220)

11. aldehyde dehydrogenase (isoamyl alcohol, NAD), EC 1.1.1.-, 1.1.1.1, 1.1.1.284
   3-methylbutanal + H+ + NADH → isoamylol + NAD  (cytosol)
   Genes: A0A1D8PU61 or A0A1D8PP43 or A0A1D8PS45 or O94038
   Evidence: PMID 12702265
   Note: MetaNetX ID curated (PR #220)

12. alcohol acetyltransferase (isoamyl alcohol), EC 2.3.1.84
   isoamylol + acetyl-CoA → isoamyl acetate + CoA  (cytosol)
   Genes: A0A1D8PHJ5 or A0A1D8PHJ5
   Evidence: PMID 12957907

13. isoamyl acetate-hydrolyzing esterase, EC 3.1.-.-
   H2O + isoamyl acetate → isoamylol + H+ + acetate  (cytosol)
   Genes: A0A1D8PUB6
   Evidence: PMID 10855721

14. aldehyde dehydrogenase (isoamyl alcohol, NADP), EC 1.1.1.2
   3-methylbutanal + H+ + NADPH → isoamylol + NADP(+)  (cytosol)
   Genes: Q5AC33 or Q5AC33
   Evidence: PMID 11742541, 12423374
   Note: MetaNetX ID curated (PR #220)

15. aldehyde dehydrogenase (2-methylbutanol, NAD), EC 1.1.1.1
   2-methylbutanal + H+ + NADH → 2-methylbutanol + NAD  (mitochondrion)
   Genes: A0A1D8PP43 or A0A1D8PS45 or O94038
   Evidence: PMID 12499363

16. aldehyde dehydrogenase (2-phenylethanol, NAD), EC 1.1.1.-, 1.1.1.1, 1.1.1.284
   phenylacetaldehyde + H+ + NADH → 2-phenylethanol + NAD  (cytosol)
   Genes: A0A1D8PU61 or A0A1D8PP43 or A0A1D8PS45 or O94038
   Evidence: PMID 12702265

17. alcohol acetyltransferase (phenylethanol alcohol), EC 2.3.1.84
   2-phenylethanol + acetyl-CoA → phenethyl acetate + CoA  (cytosol)
   Genes: A0A1D8PHJ5 or A0A1D8PHJ5
   Evidence: PMID 12957907

18. aldehyde dehydrogenase (2-phenylethanol, NAD), EC 1.1.1.1
   phenylacetaldehyde + H+ + NADH → 2-phenylethanol + NAD  (mitochondrion)
   Genes: A0A1D8PP43 or A0A1D8PS45 or O94038
   Evidence: PMID 12499363

19. aldehyde dehydrogenase (2-phenylethanol, NADP), EC 1.1.1.2
   phenylacetaldehyde + H+ + NADPH → 2-phenylethanol + NADP(+)  (cytosol)
   Genes: Q5AC33 or Q5AC33
   Evidence: PMID 11742541, 12423374

20. aldehyde dehydrogenase (isoamyl alcohol, NAD), EC 1.1.1.1
   3-methylbutanal + H+ + NADH → isoamylol + NAD  (mitochondrion)
   Genes: A0A1D8PP43 or A0A1D8PS45 or O94038
   Evidence: PMID 12499363
   Note: MetaNetX ID curated (PR #220)

21. aldehyde dehydrogenase (isobutyl alcohol, NAD), EC 1.1.1.1
   H+ + isobutyraldehyde + NADH → isobutanol + NAD  (mitochondrion)
   Genes: A0A1D8PP43 or A0A1D8PS45 or O94038
   Evidence: PMID 12499363

22. aldehyde dehydrogenase (tryptophol, NAD), EC 1.1.1.-, 1.1.1.1, 1.1.1.284
   indol-3-ylacetaldehyde + H+ + NADH → tryptophol + NAD  (cytosol)
   Genes: A0A1D8PU61 or A0A1D8PP43 or A0A1D8PS45 or O94038
   Evidence: PMID 12702265

23. aldehyde dehydrogenase (tryptophol, NAD), EC 1.1.1.1
   indol-3-ylacetaldehyde + H+ + NADH → tryptophol + NAD  (mitochondrion)
   Genes: A0A1D8PP43 or A0A1D8PS45 or O94038
   Evidence: PMID 12499363

Subsystem: Complex Alcohol Metabolism